Nicotinate and nicotinamide metabolism in Erwinia amylovora (strain CFBP1430)
Subsystem of Path2Models BMID000000140828, a genome-scale metabolic model of Erwinia amylovora (strain CFBP1430). It holds 21 reactions and 29 genes.
The model assigns no subsystems; reactions are grouped by the KEGG pathway of their KEGG reaction, so a group may be only a fragment of its pathway. Arrows are two-way because the pipeline did not curate directions.

reaction | equation | compartment | EC | gene rule | PMID
glycerone phosphate:iminosuccinate alkyltransferase (cyclizing) | Iminoaspartate + glycerone phosphate ⇌ 2 H2O + quinolinate(2-) + phosphate | intracellular | 2.5.1.72 | EAMY_1181 or MetaCyc_GCM3_1234_MONOMER | -
Nicotinate-nucleotide:pyrophosphate phosphoribosyltransferase (carboxylating) | 2 H(+) + 5-phosphoribosyl diphosphate + quinolinate(2-) ⇌ diphosphate(3-) + CO(2) + nicotinate beta-D-ribonucleotide | intracellular | 2.4.2.19 | - | -
Deamino-NAD+ nucleotidohydrolase | H2O + deamido-NAD(2-) ⇌ 2 H(+) + AMP + nicotinate beta-D-ribonucleotide | intracellular | 3.6.1.22, 3.6.1.9 | EAMY_0254 | -
Nicotinate D-ribonucleotide phosphohydrolase | nicotinate beta-D-ribonucleotide + H2O ⇌ beta-D-ribosylnicotinate + phosphate | intracellular | 3.1.3.5 | EAMY_0762 or EAMY_1032 or EAMY_2377 or EAMY_3030 | -
Nicotinate D-ribonucleoside:orthophosphate ribosyltransferase | H(+) + nicotinate + alpha-D-ribose 1-phosphate(2-) ⇌ beta-D-ribosylnicotinate + phosphate | intracellular | 2.4.2.1 | EAMY_2978 | -
ATP:nicotinamide-nucleotide adenylyltransferase | H(+) + nicotinate beta-D-ribonucleotide + ATP ⇌ diphosphate(3-) + deamido-NAD(2-) | intracellular | 2.7.7.1, 2.7.7.18 | EAMY_1121 or MetaCyc_GCM3_1165_MONOMER | -
deamido-NAD+:ammonia ligase (AMP-forming) | H(+) + diphosphate(3-) + AMP + NAD(+) ⇌ NH4(+) + ATP + deamido-NAD(2-) | intracellular | 6.3.1.5, 6.3.5.1 | EAMY_1635 or MetaCyc_GCM3_1689_MONOMER | -
Deamido-NAD+:L-glutamine amido-ligase (AMP-forming) | H2O + ATP + deamido-NAD(2-) + L-glutamine zwitterion ⇌ H(+) + diphosphate(3-) + AMP + NAD(+) + L-glutamate | intracellular | 6.3.1.5, 6.3.5.1 | EAMY_1635 or MetaCyc_GCM3_1689_MONOMER | -
NAD+ phosphohydrolase | H2O + NAD(+) ⇌ 2 H(+) + AMP + beta-nicotinamide D-ribonucleotide | intracellular | 3.6.1.22, 3.6.1.9, 6.5.1.2 | EAMY_0254 or MetaCyc_GCM3_274_MONOMER or MetaCyc_GCM3_1064_MONOMER | -
ATP:nicotinamide-nucleotide adenylyltransferase | H(+) + ATP + beta-nicotinamide D-ribonucleotide ⇌ diphosphate(3-) + NAD(+) | intracellular | 2.7.7.1, 2.7.7.18 | EAMY_1121 | -
ATP:NAD+ 2'-phosphotransferase | H(+) + NADP(+) + ADP ⇌ ATP + NAD(+) | intracellular | 2.7.1.23 | EAMY_2640 or EAMY_0149 or MetaCyc_GCM3_2698_MONOMER | -
NADPH:NAD+ oxidoreductase | NADPH + NAD(+) ⇌ NADH(2-) + NADP(+) | intracellular | 1.6.1.1, 1.6.1.2 | EAMY_0149 or EAMY_2640 or MetaCyc_GCM3_150_MONOMER | -
NADP+ 2'-phosphohydrolase | H2O + NADP(+) ⇌ NAD(+) + phosphate | intracellular | 3.1.3.- | MetaCyc_GCM3_1821_MONOMER | -
NAD nucleosidase, mitochondrial | H2O + NAD(+) ⇌ H(+) + nicotinamide + ADP-D-ribose | intracellular | 3.2.2.5, 3.2.2.6, 3.5.1.- | - | -
Nicotinamide amidohydrolase | H2O + nicotinamide ⇌ NH4(+) + nicotinate | intracellular | 3.5.1.19 | EAMY_1973 or MetaCyc_GCM3_896_MONOMER or MetaCyc_GCM3_2025_MONOMER | -
Nicotinate D-ribonucleotide:diphosphate phosphoribosyltransferase | H(+) + nicotinate + 5-phosphoribosyl diphosphate ⇌ diphosphate(3-) + nicotinate beta-D-ribonucleotide | intracellular | 2.4.2.11 | EAMY_1366 or MetaCyc_GCM3_1417_MONOMER | -
Nicotinamide-D-ribonucleotide amidohydrolase | H2O + beta-nicotinamide D-ribonucleotide ⇌ NH4(+) + nicotinate beta-D-ribonucleotide | intracellular | 3.5.1.42 | MetaCyc_GCM3_835_MONOMER | -
N-Ribosylnicotinamide:orthophosphate ribosyltransferase | H(+) + nicotinamide + alpha-D-ribose 1-phosphate(2-) ⇌ beta-nicotinamide D-riboside + phosphate | intracellular | 2.4.2.1 | EAMY_2978 | -
Nicotinamide ribonucleotide phosphohydrolase | H2O + beta-nicotinamide D-ribonucleotide ⇌ beta-nicotinamide D-riboside + phosphate | intracellular | 3.1.3.5 | EAMY_0762 or EAMY_1032 or EAMY_2377 or EAMY_3030 or MetaCyc_GCM3_1074_MONOMER or MetaCyc_GCM3_3092_MONOMER | -
Nicotinamide D-ribonucleotide phosphoribohydrolase | H2O + beta-nicotinamide D-ribonucleotide ⇌ H(+) + nicotinamide + D-ribose 5-phosphate | intracellular | 3.2.2.14 | - | -
L-aspartate:oxygen oxidoreductase | H(+) + hydrogen peroxide + Iminoaspartate ⇌ dioxygen + L-aspartate(1-) | intracellular | 1.4.3.16 | MetaCyc_GCM3_2690_MONOMER or MetaCyc_GCM3_2691_MONOMER | -